SRR9206196.asm1 (Gibbons-Lab/2021_microbiome_course_data): Glycine and Serine Metabolism
Organism: an organism or community that the file does not name
14 reactions and 15 genes.
The model file names no subsystems; reactions are grouped by the subsystem or pathway that their identifiers have in BiGG, VMH, KEGG or MetaCyc, so a group may be only a fragment of its pathway.

reaction | equation | compartment | EC | gene rule | PMID
4HTHRA: 4-hydroxy-L-threonine aldolase | 4-Hydroxy-L-threonine <=> Glycolaldehyde + Glycine | cytosol | - | - | -
GHMT2r: Glycine hydroxymethyltransferase, reversible | L-Serine + 5,6,7,8-Tetrahydrofolate <=> Glycine + H2O + 5,10-Methylenetetrahydrofolate | cytosol | 2.1.2.1 | k141_276_58 | -
GLYAT: Glycine C-acetyltransferase | Acetyl-CoA + Glycine <=> L-2-Amino-3-oxobutanoate + CoA | cytosol | 2.3.1.29, 2.3.1.37 | k141_271_70 | -
AHGDx: (S)-alpha-hydroxyglutarate dehydrogenase | (S)-2-Hydroxyglutarate + NAD+ <=> 2-Oxoglutarate + H+ + NADH | cytosol | 1.1.1.272, 1.1.1.399 | k141_28_44 | -
DSERDHr: D-serine dehydrogenase | NADP+ + D-Serine <=> 2-Aminomalonate semialdehyde + H+ + NADPH | cytosol | - | k141_271_403 | -
LSERDHr: L-serine dehydrogenase | NADP+ + L-Serine <=> 2-Aminomalonate semialdehyde + H+ + NADPH | cytosol | 1.1.1.276 | k141_271_403 | -
HSDxi: Homoserine dehydrogenase  NADH   irreversible | L-Aspartate 4-semialdehyde + H+ + NADH => L-Homoserine + NAD+ | cytosol | 1.1.1.3 | k141_324_127 | -
PGCD: Phosphoglycerate dehydrogenase | 3-Phospho-D-glycerate + NAD+ => 3-Phosphohydroxypyruvate + H+ + NADH | cytosol | 1.1.1.95 | k141_181_55 or k141_28_44 or k141_324_116 or k141_324_158 | -
PSERT: Phosphoserine transaminase | 3-Phosphohydroxypyruvate + L-Glutamate => 2-Oxoglutarate + O-Phospho-L-serine | cytosol | 2.6.1.52 | k141_324_159 | -
PSP_L: Phosphoserine phosphatase (L-serine) | H2O + O-Phospho-L-serine => Phosphate + L-Serine | cytosol | 3.1.3.3 | k141_324_217 | -
SERD_L: L-serine deaminase | L-Serine => Ammonium + Pyruvate | cytosol | 4.3.1.15, 4.3.1.17, 4.3.1.19 | k141_251_434 or k141_28_67 | -
PSP_Lpp: Phospho-L-serine phosphatase (periplasmic) | H2O + O-Phospho-L-serine => Phosphate + L-Serine | periplasm | 3.1.3.3 | k141_300_67 | -
SERD_D: D-serine deaminase | D-Serine => Ammonium + Pyruvate | cytosol | 4.3.1.18 | k141_28_67 | -
THRD: L-threonine dehydrogenase | NAD+ + L-Threonine => L-2-Amino-3-oxobutanoate + H+ + NADH | cytosol | 1.1.1.103 | k141_251_245 or k141_271_213 | -

Genes: k141_28_44, k141_271_403, k141_276_58, k141_271_70, k141_324_127, k141_181_55, k141_324_116, k141_324_158, k141_324_159, k141_324_217, k141_300_67, k141_28_67, k141_251_434, k141_251_245, k141_271_213